SRR9220717.asm1 (Gibbons-Lab/2021_microbiome_course_data): Nucleotide Metabolism
Organism: an organism or community that the file does not name
47 reactions and 19 genes.
The model file names no subsystems; reactions are grouped by the subsystem or pathway that their identifiers have in BiGG, VMH, KEGG or MetaCyc, so a group may be only a fragment of its pathway.

1. Adenylate kinase (Inorganic triphosphate), EC 2.7.4.3
   AMP + Inorganic triphosphate <=> ADP + Diphosphate  (cytosol)
   Genes: k141_190_20

2. Adenylate kinase (Inorganic triphosphate)
   AMP + Inorganic triphosphate <=> ADP + Diphosphate  (cytosol)
   Genes: k141_190_20

3. NCAIR synthetase and NCAIR mutase
   5-amino-1-(5-phospho-D-ribosyl)imidazole + ATP + Bicarbonate => 5-amino-1-(5-phospho-D-ribosyl)imidazole-4-carboxylate + ADP + H+ + Phosphate  (cytosol)
   Genes: k141_148_11 and k141_148_12

4. ATP pyridoxal 5'-phosphotransferase
   ATP + Pyridoxamine => ADP + Pyridoxamine 5'-phosphate + H+  (cytosol)
   Genes: k141_138_34

5. Carbamate kinase
   ATP + CO2 + Ammonium => ADP + Carbamoyl phosphate + 2 H+  (cytosol)
   Genes: k141_141_111

6. Aspartate carbamoyltransferase
   L-Aspartate + Carbamoyl phosphate => N-Carbamoyl-L-aspartate + H+ + Phosphate  (cytosol)
   Genes: k141_36_28

7. DTTP cytidine 5'-phosphotransferase
   Cytidine + DTTP <=> CMP + DTDP + H+  (cytosol)
   Genes: k141_104_2

8. CTP synthase  NH3, EC 6.3.4.2
   ATP + Ammonium + UTP => ADP + CTP + 2 H+ + Phosphate  (cytosol)
   Genes: k141_141_216

9. Cytidine kinase (ATP)
   ATP + Cytidine => ADP + CMP + H+  (cytosol)
   Genes: k141_104_2

10. Cytidine kinase (GTP)
   Cytidine + GTP => CMP + GDP + H+  (cytosol)
   Genes: k141_104_2

11. Cytidylate kinase (dCMP,dGTP)
   Cytidine + DGTP <=> CMP + DGDP + H+  (cytosol)
   Genes: k141_104_2

12. DATP cytidine 5'-phosphotransferase
   Cytidine + DATP => CMP + DADP + H+  (cytosol)
   Genes: k141_104_2

13. DATP uridine 5'-phosphotransferase
   DATP + Uridine => DADP + UMP + H+  (cytosol)
   Genes: k141_104_2

14. DCTP cytidine 5'-phosphotransferase
   Cytidine + DCTP => CMP + DCDP + H+  (cytosol)
   Genes: k141_104_2

15. DGTP uridine 5'-phosphotransferase
   DGTP + Uridine => DGDP + UMP + H+  (cytosol)
   Genes: k141_104_2

16. Dihydoorotic acid dehydrogenase NAD
   (S)-Dihydroorotate + NAD+ => H+ + NADH + Orotate  (cytosol)
   Genes: k141_142_122

17. Deoxyribokinase
   ATP + Deoxyribose => 2-Deoxy-D-ribose 5-phosphate + ADP + H+  (cytosol)
   Genes: k141_112_87

18. DTTP uridine 5'-phosphotransferase
   DTTP + Uridine => DTDP + UMP + H+  (cytosol)
   Genes: k141_104_2

19. DUTP cytidine 5'-phosphotransferase
   Cytidine + DUTP => CMP + DUDP + H+  (cytosol)
   Genes: k141_104_2

20. DUTP diphosphatase
   DUTP + H2O => DUMP + Diphosphate + H+  (cytosol)
   Genes: k141_121_17

21. 5'-nucleotidase (dUMP)
   DUMP + H2O => Deoxyuridine + Phosphate  (cytosol)
   Genes: k141_172_111

22. Deoxyuridine phosphorylase
   Deoxyuridine + Phosphate <=> 2-Deoxy-D-ribose 1-phosphate + Uracil  (cytosol)
   Genes: k141_193_4 or k141_193_6

23. Purine-nucleoside phosphorylase (Deoxyadenosine)
   Deoxyadenosine + Phosphate <=> 2-Deoxy-D-ribose 1-phosphate + Adenine  (cytosol)
   Genes: k141_193_6

24. Purine-nucleoside phosphorylase (Deoxyguanosine)
   Deoxyguanosine + Phosphate <=> 2-Deoxy-D-ribose 1-phosphate + Guanine  (cytosol)
   Genes: k141_193_6

25. Purine-nucleoside phosphorylase (Deoxyinosine)
   Deoxyinosine + Phosphate <=> 2-Deoxy-D-ribose 1-phosphate + Hypoxanthine  (cytosol)
   Genes: k141_193_6

26. Purine-nucleoside phosphorylase (Inosine)
   Inosine + Phosphate <=> Hypoxanthine + Alpha-D-Ribose 1-phosphate  (cytosol)
   Genes: k141_193_6

27. Purine-nucleoside phosphorylase (Adenosine)
   Adenosine + Phosphate <=> Adenine + Alpha-D-Ribose 1-phosphate  (cytosol)
   Genes: k141_193_6

28. Purine-nucleoside phosphorylase (Xanthosine)
   Phosphate + Xanthosine <=> Alpha-D-Ribose 1-phosphate + Xanthine  (cytosol)
   Genes: k141_193_6

29. Pyrimidine-nucleoside phosphorylase (cytosine)
   Cytidine + Phosphate <=> Cytosine + Alpha-D-Ribose 1-phosphate  (cytosol)
   Genes: k141_193_4

30. DUTP uridine 5'-phosphotransferase
   DUTP + Uridine => DUDP + UMP + H+  (cytosol)
   Genes: k141_104_2

31. Glutamyl-tRNA synthetase
   ATP + L-Glutamate + TRNA (Glu) => AMP + L-Glutamyl-tRNA(Glu) + Diphosphate  (cytosol)
   Genes: k141_136_1

32. 5-Methylcytosine aminohydrolase, EC 3.5.4.1
   5-Methylcytosine + H2O + H+ => Ammonium + Thymine  (cytosol)
   Genes: k141_0_111 or k141_190_150

33. Nucleoside triphosphate pyrophosphorylase (ditp)
   DITP(4-) + H2O => DIMP C10H12N4O7P + Diphosphate + H+  (cytosol)
   Genes: k141_141_24

34. Nucleoside triphosphate pyrophosphorylase (xtp)
   H2O + XTP => Diphosphate + Xanthosine 5'-phosphate + H+  (cytosol)
   Genes: k141_141_24

35. Nucleoside triphosphate pyrophosphorylase (dgtp)
   DGTP + H2O => DGMP + Diphosphate + H+  (cytosol)
   Genes: k141_141_24

36. Nucleoside triphosphate pyrophosphorylase (gtp)
   GTP + H2O => GMP + Diphosphate + H+  (cytosol)
   Genes: k141_141_24

37. Nucleoside triphosphate pyrophosphorylase (utp)
   H2O + UTP => Diphosphate + UMP + H+  (cytosol)
   Genes: k141_141_24

38. Nucleoside triphosphate pyrophosphorylase (itp)
   H2O + ITP => IMP + Diphosphate + H+  (cytosol)
   Genes: k141_141_24

39. Purine-nucleoside phosphorylase (Guanosine)
   Guanosine + Phosphate => Guanine + Alpha-D-Ribose 1-phosphate  (cytosol)
   Genes: k141_193_6

40. Pyrimidine-nucleoside phosphorylase (uracil)
   Phosphate + Uridine => Alpha-D-Ribose 1-phosphate + Uracil  (cytosol)
   Genes: k141_193_4

41. UTP cytidine 5'-phosphotransferase
   Cytidine + UTP => CMP + UDP + H+  (cytosol)
   Genes: k141_104_2

42. DCTP uridine 5'-phosphotransferase
   DCTP + Uridine => DCDP + UMP + H+  (cytosol)
   Genes: k141_104_2

43. UTP uridine 5'-phosphotransferase
   Uridine + UTP => UDP + UMP + H+  (cytosol)
   Genes: k141_104_2

44. Uridine kinase (ATP:Uridine)
   ATP + Uridine => ADP + UMP + H+  (cytosol)
   Genes: k141_104_2

45. Uridine kinase (GTP:Uridine)
   GTP + Uridine => GDP + UMP + H+  (cytosol)
   Genes: k141_104_2

46. Uridine kinase (ITP:Uridine)
   ITP + Uridine => IDP + UMP + H+  (cytosol)
   Genes: k141_104_2

47. ITP cytidine 5'-phosphotransferase
   Cytidine + ITP => CMP + IDP + H+  (cytosol)
   Genes: k141_217_112

Genes: k141_190_20, k141_148_11, k141_148_12, k141_36_28, k141_138_34, k141_141_111, k141_104_2, k141_141_216, k141_142_122, k141_112_87, k141_193_4, k141_193_6, k141_121_17, k141_136_1, k141_0_111, k141_190_150, k141_172_111, k141_141_24, k141_217_112